# Cardiolipin Biosynthesis CL(18:2(9Z,12Z)/14:0/16:0/20:3(11Z,14Z,17Z)) (SMP0216648)

Organism: Homo sapiens
Category: Metabolite Pathway / Metabolic

## Description
Cardiolipin (CL) is an important component of the inner mitochondrial membrane where it constitutes about 20% of the total lipid composition. It is essential for the optimal function of numerous enzymes that are involved in mitochondrial energy metabolism (Wikipedia). Cardiolipin biosynthesis occurs mainly in the mitochondria, but there also exists an alternative synthesis route for CDP-diacylglycerol that takes place in the endoplasmic reticulum. This second route may supplement this pathway. All membrane-localized enzymes are coloured dark green in the image. First, dihydroxyacetone phosphate (or glycerone phosphate) from glycolysis is used by the cytosolic enzyme glycerol-3-phosphate dehydrogenase [NAD(+)] to synthesize sn-glycerol 3-phosphate. Second, the mitochondrial outer membrane enzyme glycerol-3-phosphate acyltransferase esterifies an acyl-group to the sn-1 position of sn-glycerol 3-phosphate to form 1-acyl-sn-glycerol 3-phosphate (lysophosphatidic acid or LPA). Third, the enzyme 1-acyl-sn-glycerol-3-phosphate acyltransferase converts LPA into phosphatidic acid (PA or 1,2-diacyl-sn-glycerol 3-phosphate) by esterifying an acyl-group to the sn-2 position of the glycerol backbone. PA is then transferred to the inner mitochondrial membrane to continue cardiolipin synthesis. Fourth, magnesium-dependent phosphatidate cytidylyltransferase catalyzes the conversion of PA into CDP-diacylglycerol. Fifth, CDP-diacylglycerol--glycerol-3-phosphate 3-phosphatidyltransferase synthesizes phosphatidylglycerophosphate (PGP). Sixth, phosphatidylglycerophosphatase and protein-tyrosine phosphatase dephosphorylates PGP to form phosphatidylglycerol (PG). Last, cardiolipin synthase catalyzes the synthesis of cardiolipin by transferring a phosphatidyl group from a second CDP-diacylglycerol to PG. It requires a divalent metal cation cofactor.

## References
PMID 16678169, PMID 21173190, PMID 22409430, PMID 16460752, PMID 24549054, PMID 7772607, PMID 14702039, PMID 17974005